superpathway of fermentation (Chlamydomonas reinhardtii) in Pseudomonas mandelii
Subsystem of Pseudomonas_mandelii (AuReMe/HoloInteract), a genome-scale metabolic model of Pseudomonas mandelii. It holds 3 reactions and 4 genes.

reaction | equation | compartment | EC | gene rule | PMID
acetate/propionate family kinase | ATP + acetate <-> ADP + acetyl phosphate | cytosol | - | K3369_RS16300 | -
phosphate acetyltransferase | phosphate + acetyl-CoA <-> acetyl phosphate + CoA | cytosol | - | (K3369_RS16295) or (K3369_RS05435) | -
2-hydroxyacid dehydrogenase | (R)-lactate + NAD+ <-> pyruvate + NADH + H+ | cytosol | - | K3369_RS23645 | -

Genes: K3369_RS16300, K3369_RS23645, K3369_RS16295, K3369_RS05435